Styrene degradation in an organism or community that the file does not name
Subsystem of 1496.16373.PATRIC.KEGGprot.bhi (csbl/cdifficile_diet_interactions), a genome-scale metabolic model of an organism or community that the file does not name. It holds 3 reactions and 6 genes.
The model file names no subsystems; reactions are grouped by the subsystem or pathway that their identifiers have in BiGG, VMH, KEGG or MetaCyc, so a group may be only a fragment of its pathway.
Identifiers like lrs:PX52LOC_04805 are KEGG genes, often of other species, which seem to stand in for this genome's matching genes.

1. NIT2 (NITRILASE 2), EC 3.5.5.1
   PACT + NH3 -> Benzyl cyanide + 2 H2O + H+  (cytosol)
   Genes: lrs:PX52LOC_04805 or cdf:CD630_28420

2. Acrylamidase, EC 3.5.1.4
   Acrylamide + H2O -> Acrylate + NH3  (cytosol)
   Genes: lagg:B0E33_10030 or vei:Veis_0353 or fbt:D770_25305

3. 2-Hydroxy-6-oxoocta-2,4,7-trienoate formylhydrolase, EC 3.7.1.9
   2-Hydroxy-6-oxoocta-2,4,7-trienoate + H2O -> Oxopent-4-enoate + H+ + Acrylate  (cytosol)
   Genes: pnp:IJ22_48610

Genes: lrs:PX52LOC_04805, cdf:CD630_28420, lagg:B0E33_10030, vei:Veis_0353, fbt:D770_25305, pnp:IJ22_48610